Citric acid cycle in Myroides odoratimimus CCUG 12700
Subsystem of AGORA2 Myroides odoratimimus CCUG 12700, a genome-scale metabolic model of Myroides odoratimimus CCUG 12700, version 2.01. It holds 22 reactions and 17 genes.
Reactions are grouped by the subsystem they have in other AGORA2 strains.

- FADH2 + Ubiquinone-8 <-> FAD + Ubiquinol-8 in the cytoplasm. succinate dehyrdogenase (EC 1.3.99.1), encoded by (HMPREF9713_RS01715 or HMPREF9713_RS14555) and (HMPREF9713_RS01710 or HMPREF9713_RS14550). MetaNetX MNXR84240.
- 3-Carboxy-1-hydroxypropyl-ThPP + lipoamide <-> S-Succinyldihydrolipoamide + Thiamine diphosphate in the cytoplasm. 3-Carboxy-1-hydroxypropyl-ThPP:lipoamide (EC 1.2.4.2), encoded by HMPREF9713_RS13035. MetaNetX MNXR79613.
- 2-Oxoglutarate + H+ + Thiamine diphosphate -> 3-Carboxy-1-hydroxypropyl-ThPP + CO2 in the cytoplasm. 2-oxoglutarate dehydrogenase (EC 1.2.4.2), encoded by HMPREF9713_RS13035. MetaNetX MNXR70375.
- Citrate <-> Isocitrate in the cytoplasm. Aconitase (EC 4.2.1.3), no gene assigned. Rhea 10339; KEGG R01324; MetaNetX MNXR95384.
- cis-Aconitate + H2O <-> Isocitrate in the cytoplasm. aconitase (half-reaction B, Isocitrate hydro-lyase) (EC 4.2.1.3), encoded by HMPREF9713_RS08310 or ((HMPREF9713_RS06015 or HMPREF9713_RS08300) and unknown gene). MetaNetX MNXR30609.
- Isocitrate + NADP+ -> 2-Oxoglutarate + CO2 + NADPH in the cytoplasm. Isocitrate Dehydrogenase (NADP) (EC 1.1.1.42), no gene assigned.
- Citrate <-> cis-Aconitate + H2O in the cytoplasm. aconitase (half-reaction A, Citrate hydro-lyase) (EC 4.2.1.3), encoded by HMPREF9713_RS08310 or (unknown gene and (HMPREF9713_RS08300 or HMPREF9713_RS06015)). MetaNetX MNXR443.
- Acetyl-CoA + H2O + Oxaloacetate -> Citrate + CoA + H+ in the cytoplasm. citrate synthase (EC 2.3.3.1, 2.3.3.16, 2.3.3.3), no gene assigned.
- Citrate + CoA + H+ <-> Acetyl-CoA + H2O + Oxaloacetate in the cytoplasm. Oxaloacetate synthase, reversible (EC 2.3.3.1, 2.3.3.3, 4.1.3.7), encoded by HMPREF9713_RS16585. MetaNetX MNXR1298.
- L-malate + NAD+ <-> H+ + NADH + Oxaloacetate in the cytoplasm. Malate Dehydrogenase (EC 1.1.1.299, 1.1.1.37), encoded by HMPREF9713_RS07285. Rhea 21435; KEGG R00342; MetaNetX MNXR101439.
- ATP + Oxaloacetate <-> ADP + CO2 + Phosphoenolpyruvate in the cytoplasm. phosphoenolpyruvate carboxykinase (EC 4.1.1.49), encoded by HMPREF9713_RS15400. MetaNetX MNXR4383.
- Fumarate + Menaquinol 8 -> Menaquinone 8 + Succinate in the cytoplasm. fumarate reductase (EC 1.3.99.1), encoded by HMPREF9713_RS14550 or HMPREF9713_RS01710 or ((HMPREF9713_RS14555 or HMPREF9713_RS01715) and (HMPREF9713_RS14550 or HMPREF9713_RS01710)). MetaNetX MNXR26704.
- L-malate + Menaquinone 8 -> Menaquinol 8 + Oxaloacetate in the cytoplasm. Malate dehydrogenase (menaquinone 8 as acceptor) (EC 1.1.5.4), encoded by HMPREF9713_RS06345. MetaNetX MNXR26688.
- FAD + Succinate <-> FADH2 + Fumarate in the cytoplasm. succinate dehydrogenase (EC 1.3.5.2), encoded by unknown gene and (HMPREF9713_RS01715 or HMPREF9713_RS14555) and (HMPREF9713_RS14550 or HMPREF9713_RS01710). MetaNetX MNXR82874.
- 2-Demethylmenaquinol 8 + Fumarate -> 2-Demethylmenaquinone 8 + Succinate in the cytoplasm. fumarate reductase (EC 1.3.99.1), encoded by HMPREF9713_RS14550 or HMPREF9713_RS01710 or ((HMPREF9713_RS14550 or HMPREF9713_RS01710) and (HMPREF9713_RS14555 or HMPREF9713_RS01715)). MetaNetX MNXR69006.
- Ubiquinone-8 + Succinate -> Fumarate + Ubiquinol-8 in the cytoplasm. succinate dehydrogenase (irreversible) (EC 1.3.5.2), encoded by HMPREF9713_RS01710 or HMPREF9713_RS14550 or ((HMPREF9713_RS01710 or HMPREF9713_RS14550) and (HMPREF9713_RS01715 or HMPREF9713_RS14555)). MetaNetX MNXR69008.
- Fumarate + Ubiquinol-8 -> Ubiquinone-8 + Succinate in the cytoplasm. fumarate reductase (EC 1.3.99.1), no gene assigned.
- ATP + CoA + Succinate <-> ADP + phosphate + Succinyl-CoA in the cytoplasm. succinyl-CoA synthetase (ADP-forming) (EC 6.2.1.5), encoded by HMPREF9713_RS06730 and HMPREF9713_RS05580. MetaNetX MNXR4958.
- dihydrolipoamide + Succinyl-CoA -> S-Succinyldihydrolipoamide + CoA in the cytoplasm. succinyl-CoA:enzyme N6-(dihydrolipoyl)lysine S-succinyltransferase, irreversible, encoded by HMPREF9713_RS13040.
- Fumarate + H2O <-> L-malate in the cytoplasm. Fumarase (EC 4.2.1.2), encoded by HMPREF9713_RS14785 or HMPREF9713_RS00365. Rhea 12463; KEGG R01082; MetaNetX MNXR99705.
- FAD + L-malate -> FADH2 + Oxaloacetate in the cytoplasm. (S)-Malate:FAD oxidoreductase, irreversible, encoded by HMPREF9713_RS06345.
- L-malate + Ubiquinone-8 -> Oxaloacetate + Ubiquinol-8 in the cytoplasm. Malate dehydrogenase (ubiquinone 8 as acceptor) (EC 1.1.5.4), encoded by HMPREF9713_RS06345. MetaNetX MNXR69427.